Terpenoid backbone biosynthesis in Rhodopseudomonas palustris (strain HaA2)
Subsystem of Path2Models BMID000000140703, a genome-scale metabolic model of Rhodopseudomonas palustris (strain HaA2). It holds 18 reactions and 32 genes.
The model assigns no subsystems; reactions are grouped by the KEGG pathway of their KEGG reaction, so a group may be only a fragment of its pathway. Arrows are two-way because the pipeline did not curate directions.

- CoA + acetoacetyl-CoA(4-) ⇌ 2 acetyl-CoA(4-) in the intracellular. Acetyl-CoA:acetyl-CoA C-acetyltransferase (EC 2.3.1.16, 2.3.1.9), encoded by RPB_0509 or RPB_1682 or RPB_1748 or RPB_2101 or RPB_2350 or RPB_4151 or RPB_4605. KEGG R00238.
- H(+) + pyruvate + D-glyceraldehyde 3-phosphate ⇌ CO(2) + 1-deoxy-D-xylulose 5-phosphate(2-) in the intracellular. 1-Deoxy-D-xylulose-5-phosphate pyruvate-lyase (carboxylating) (EC 2.2.1.7), encoded by RPB_4460 or MetaCyc_GHF1_4518_MONOMER. KEGG R05636.
- H(+) + NADPH + 1-deoxy-D-xylulose 5-phosphate(2-) ⇌ 2-C-methyl-D-erythritol 4-phosphate(2-) + NADP(+) in the intracellular. 1-Deoxy-D-xylulose-5-phosphate isomeroreductase (EC 1.1.1.267), encoded by RPB_2822 or MetaCyc_GHF1_2857_MONOMER. KEGG R05688.
- H(+) + diphosphate(3-) + 4-CDP-2-C-methyl-D-erythritol(2-) ⇌ H(+) + 2-C-methyl-D-erythritol 4-phosphate(2-) + CTP(3-) in the intracellular. CTP: 2-C-Methyl-D-erythritol 4-phosphate cytidylyltransferase (EC 2.7.7.60), encoded by RPB_2885 or MetaCyc_GHF1_3716_MONOMER. KEGG R05633.
- Dimethylallyl diphosphate + H2O + NADP(+) ⇌ H(+) + NADPH + 1-hydroxy-2-methyl-2-(E)-butenyl 4-diphosphate in the intracellular. dimethyallyl diphosphate:NADP+ oxidoreductase (EC 1.17.1.2), encoded by RPB_1340 or RPB_1729 or MetaCyc_GHF1_1358_MONOMER or MetaCyc_GHF1_1749_MONOMER. KEGG R07219.
- H(+) + 2-C-methyl-D-erythritol 2,4-cyclic diphosphate(2-) + 2 reduced ferredoxin ⇌ 2 oxidized ferredoxin + H2O + 1-hydroxy-2-methyl-2-(E)-butenyl 4-diphosphate in the intracellular. (E)-4-hydroxy-3-methylbut-2-en-1-yl-diphosphate:oxidized ferredoxin oxidoreductase (hydrating) (EC 1.17.7.1), encoded by RPB_0522 or MetaCyc_GHF1_530_MONOMER. KEGG R08689.
- Dimethylallyl diphosphate + H2O + NAD(+) ⇌ H(+) + NADH(2-) + 1-hydroxy-2-methyl-2-(E)-butenyl 4-diphosphate in the intracellular. R08210 (EC 1.17.1.2), encoded by RPB_1340 or RPB_1729. KEGG R08210.
- H2O + NADP(+) + Isopentenyl diphosphate ⇌ H(+) + NADPH + 1-hydroxy-2-methyl-2-(E)-butenyl 4-diphosphate in the intracellular. isopentenyl-diphosphate:NAD(P)+ oxidoreductase (EC 1.17.1.2), encoded by RPB_1340 or RPB_1729 or MetaCyc_GHF1_1358_MONOMER or MetaCyc_GHF1_1749_MONOMER. KEGG R05884.
- H2O + NAD(+) + Isopentenyl diphosphate ⇌ H(+) + NADH(2-) + 1-hydroxy-2-methyl-2-(E)-butenyl 4-diphosphate in the intracellular. isopentenyl-diphosphate:NAD+ oxidoreductase (EC 1.17.1.2), encoded by RPB_1340 or RPB_1729. KEGG R08209.
- H(+) + Geranylgeranyl diphosphate + 3 NADPH ⇌ 3 NADP(+) + Phytyl diphosphate in the intracellular. geranylgeranyl reductase (EC 1.3.1.83), encoded by RPB_3990 or MetaCyc_GHF1_4039_MONOMER. KEGG R02063.
- H(+) + 4-CDP-2-C-methyl-D-erythritol 2-phosphate + ADP ⇌ 4-CDP-2-C-methyl-D-erythritol(2-) + ATP in the intracellular. ATP:4-(Cytidine 5'-diphospho)-2-C-methyl-D-erythritol 2-phosphotransferase (EC 2.7.1.148), encoded by RPB_1086 or MetaCyc_GHF1_1101_MONOMER. KEGG R05634.
- 4-CDP-2-C-methyl-D-erythritol 2-phosphate ⇌ 2-C-methyl-D-erythritol 2,4-cyclic diphosphate(2-) + CMP in the intracellular. 2-Phospho-4-(cytidine 5'-diphospho)-2-C-methyl-D-erythritol CMP-lyase (cyclizing) (EC 4.6.1.12), encoded by RPB_2885 or MetaCyc_GHF1_2921_MONOMER. KEGG R05637.
- Dimethylallyl diphosphate ⇌ Isopentenyl diphosphate in the intracellular. Isopentenyl-diphosphate delta3-delta2-isomerase (EC 5.3.3.2), no gene assigned. KEGG R01123.
- Dimethylallyl diphosphate + Isopentenyl diphosphate ⇌ Geranyl diphosphate + diphosphate(3-) in the intracellular. GPPSYN-RXN (EC 2.5.1.1, 2.5.1.10, 2.5.1.29), encoded by RPB_0516 or RPB_4004. KEGG R01658.
- Geranyl diphosphate + Isopentenyl diphosphate ⇌ diphosphate(3-) + Farnesyl diphosphate in the intracellular. Geranyl-diphosphate:isopentenyl-diphosphate geranyltrans-transferase (EC 2.5.1.1, 2.5.1.10, 2.5.1.29), encoded by RPB_0516 or RPB_4004. KEGG R02003.
- Farnesyl diphosphate + 8 Isopentenyl diphosphate ⇌ 8 diphosphate(3-) + Undecaprenyl diphosphate in the intracellular. (2E,6E)-farnesyl-diphosphate:isopentenyl-diphosphate cistransferase (adding 8 isopentenyl units) (EC 2.5.1.31), encoded by RPB_2688 or RPB_2824 or MetaCyc_GHF1_2723_MONOMER or MetaCyc_GHF1_2859_MONOMER. KEGG R06447.
- Farnesyl diphosphate + Isopentenyl diphosphate ⇌ diphosphate(3-) + Geranylgeranyl diphosphate in the intracellular. trans,trans-Farnesyl-diphosphate:isopentenyl-diphosphate farnesyltranstransferase (EC 2.5.1.29), encoded by RPB_4004 or MetaCyc_GHF1_1103_MONOMER. KEGG R02061.
- Farnesyl diphosphate + 5 Isopentenyl diphosphate ⇌ 5 diphosphate(3-) + all-trans-Octaprenyl diphosphate in the intracellular. (2E,6E)-farnesyl-diphosphate:isopentenyl-diphosphate farnesyltranstransferase (adding 5 isopentenyl units) (EC 2.5.1.90), encoded by RPB_1088. KEGG R09248.

Genes: RPB_0509, RPB_1682, RPB_1748, RPB_2101, RPB_2350, RPB_4151, RPB_4605, RPB_4460, MetaCyc_GHF1_4518_MONOMER, RPB_2822, MetaCyc_GHF1_2857_MONOMER, RPB_2885, MetaCyc_GHF1_3716_MONOMER, RPB_1086, MetaCyc_GHF1_1101_MONOMER, MetaCyc_GHF1_2921_MONOMER, RPB_0522, MetaCyc_GHF1_530_MONOMER, RPB_1340, RPB_1729, MetaCyc_GHF1_1358_MONOMER, MetaCyc_GHF1_1749_MONOMER, RPB_0516, RPB_4004, RPB_2688, RPB_2824, MetaCyc_GHF1_2723_MONOMER, MetaCyc_GHF1_2859_MONOMER, MetaCyc_GHF1_1103_MONOMER, RPB_3990, MetaCyc_GHF1_4039_MONOMER, RPB_1088